Cardiolipin Biosynthesis CL(i-13:0/16:0/i-19:0/24:0) (SMP0686978)

Organism: Rattus norvegicus
Category: Metabolite Pathway / Metabolic
Propagated by homology from SMP0235600

Description
Cardiolipin (CL) is an important component of the inner mitochondrial membrane where it constitutes about 20% of the total lipid composition. It is essential for the optimal function of numerous enzymes that are involved in mitochondrial energy metabolism (Wikipedia). Cardiolipin biosynthesis occurs mainly in the mitochondria, but there also exists an alternative synthesis route for CDP-diacylglycerol that takes place in the endoplasmic reticulum. This second route may supplement this pathway. All membrane-localized enzymes are coloured dark green in the image. First, dihydroxyacetone phosphate (or glycerone phosphate) from glycolysis is used by the cytosolic enzyme glycerol-3-phosphate dehydrogenase [NAD(+)] to synthesize sn-glycerol 3-phosphate. Second, the mitochondrial outer membrane enzyme glycerol-3-phosphate acyltransferase esterifies an acyl-group to the sn-1 position of sn-glycerol 3-phosphate to form 1-acyl-sn-glycerol 3-phosphate (lysophosphatidic acid or LPA). Third, the enzyme 1-acyl-sn-glycerol-3-phosphate acyltransferase converts LPA into phosphatidic acid (PA or 1,2-diacyl-sn-glycerol 3-phosphate) by esterifying an acyl-group to the sn-2 position of the glycerol backbone. PA is then transferred to the inner mitochondrial membrane to continue cardiolipin synthesis. Fourth, magnesium-dependent phosphatidate cytidylyltransferase catalyzes the conversion of PA into CDP-diacylglycerol. Fifth, CDP-diacylglycerol--glycerol-3-phosphate 3-phosphatidyltransferase synthesizes phosphatidylglycerophosphate (PGP). Sixth, phosphatidylglycerophosphatase and protein-tyrosine phosphatase dephosphorylates PGP to form phosphatidylglycerol (PG). Last, cardiolipin synthase catalyzes the synthesis of cardiolipin by transferring a phosphatidyl group from a second CDP-diacylglycerol to PG. It requires a divalent metal cation cofactor.

References
PMID 15057822, PMID 22673903, PMID 15489334, PMID 15632090